AGORA2 Staphylococcus aureus M0584: Thiamine metabolism
Organism: Staphylococcus aureus M0584
12 reactions and 9 genes.

reaction | equation | compartment | EC | gene rule | PMID
4-amino-5-hydroxymethyl-2-methylpyrimidine synthetase | 5-amino-1-(5-phospho-D-ribosyl)imidazole + H2O => 4-Amino-5-hydroxymethyl-2-methylpyrimidine + glycolaldehyde + 0.5 O2 + phosphate | cytosol | - | - | -
hydroxymethylpyrimidine kinase (ATP) | 4-Amino-5-hydroxymethyl-2-methylpyrimidine + ATP => 4-Amino-2-methyl-5-phosphomethylpyrimidine + ADP + H+ | cytosol | 2.7.1.49 | UIM_RS14380 | -
phosphomethylpyrimidine kinase | 4-Amino-2-methyl-5-phosphomethylpyrimidine + ATP => 2-Methyl-4-amino-5-hydroxymethylpyrimidine diphosphate + ADP | cytosol | 2.7.4.7 | 1158537.3.2033_18.peg | -
thiamine-phosphate diphosphorylase | 2-Methyl-4-amino-5-hydroxymethylpyrimidine diphosphate + 4-Methyl-5-(2-phosphoethyl)-thiazole + H+ => Diphosphate + Thiamin monophosphate | cytosol | 2.5.1.3 | UIM_RS14370 | -
Thiamin Phosphatase | H2O + Thiamin monophosphate => phosphate + Thiamin | cytosol | 3.1.3.1, 3.1.3.100, 3.1.3.2 | - | -
Thiamin Pyrophosphokinase (Ec 2.7.6.2) | ATP + Thiamin => AMP + H+ + Thiamine diphosphate | cytosol | 2.7.6.2 | UIM_RS09705 | -
thiaminase | H2O + Thiamin => 4-Amino-5-hydroxymethyl-2-methylpyrimidine + 4-Methyl-5-(2-hydroxyethyl)-thiazole + H+ | cytosol | 3.5.99.2 | UIM_RS14385 | -
hydroxyethylthiazole kinase | 4-Methyl-5-(2-hydroxyethyl)-thiazole + ATP => 4-Methyl-5-(2-phosphoethyl)-thiazole + ADP + H+ | cytosol | 2.7.1.50 | UIM_RS14375 | -
Thiamine-phosphate diphosphorylase | 2-Methyl-4-amino-5-hydroxymethylpyrimidine diphosphate + 4-Methyl-5-[2-(phosphonooxy)ethyl]-1,3-thiazole-2-carboxylate + 2 H+ <=> CO2 + Diphosphate + Thiamin monophosphate | cytosol | - | 1158537.3.2031_5.peg | -
4-amino-2-methyl-5-phosphomethylpyrimidine synthetase | 5-amino-1-(5-phospho-D-ribosyl)imidazole + H2O + NAD+ => 4-Amino-2-methyl-5-phosphomethylpyrimidine + 2 Formate + 3 H+ + NADH | cytosol | - | - | -
tRNA uracil 4-sulfurtransferase | Adenylyl-[ThiS protein] + S-sulfanylcysteine-[IscS protein] + NADPH <=> AMP + HS-[IscS protein] + NADP+ + Thiocarboxy-[ThiS protein] | cytosol | - | 1158537.3.1674_21.peg | -
thiazole phosphate synthesis | ATP + L-cysteine + 1-deoxy-D-xylulose 5-phosphate + L-tyrosine => 4-Hydroxy-benzyl alcohol + 4-Methyl-5-(2-phosphoethyl)-thiazole + L-alanine + AMP + CO2 + H2O + H+ + Diphosphate | cytosol | - | unknown gene and UIM_RS12000 and unknown genes | -